Cysteine and methionine metabolism in an organism or community that the file does not name
Subsystem of TBepi3256_SEED_model (celawson87/reverseEcology), a genome-scale metabolic model of an organism or community that the file does not name. It holds 4 reactions and 5 genes.
The model file names no subsystems; reactions are grouped by the subsystem or pathway that their identifiers have in BiGG, VMH, KEGG or MetaCyc, so a group may be only a fragment of its pathway.

- H2O + S-Adenosyl-homocysteine <-> Adenosine + Homocysteine in the cytosol_0. S-Adenosyl-L-homocysteine hydrolase (EC 3.3.1.1), encoded by TBepi3256_CDS_1003.
- 5-Methyltetrahydrofolate + Homocysteine <-> L-Methionine + Tetrahydrofolate in the cytosol_0. 5-Methyltetrahydrofolate:L-homocysteine S-methyltransferase (EC 2.1.1.14), encoded by TBepi3256_CDS_564 or TBepi3256_CDS_563.
- L-Methionine + ATP + H2O -> Phosphate + S-Adenosyl-L-methionine + PPi in the cytosol_0. ATP:L-methione S-adenosyltransferase (EC 2.5.1.6), encoded by TBepi3256_CDS_690.
- trdox + L-Methionine + H2O <-> L-Methionine S-oxide + trdrd in the cytosol_0. L-methionine:oxidized-thioredoxin S-oxidoreductase (EC 1.8.4.13), encoded by TBepi3256_CDS_1105.